One subsystem of Generated by homology with MetaCyc database (JunGeng/Microbiota-D3), a genome-scale metabolic model of Bacteroides caccae: 7 reactions and 8 genes.

1. 2,3-bisphosphoglycerate-independent phosphoglycerate mutase;2,3-bisphosphoglycerate-dependent phosphoglycerate mutase;cofactor-independent phosphoglycerate mutase, EC 5.4.2.12
   2-phospho-D-glycerate ⇌ 3-phospho-D-glycerate  (system)
   Genes: WP_005677100.1 or WP_005679249.1

2. phosphoglycerate kinase;3-phosphoglycerate kinase, EC 2.7.2.3
   ATP + 3-phospho-D-glycerate ⇌ ADP + 3-phospho-D-glyceroyl-phosphate  (system)
   Genes: WP_005678423.1

3. glyceraldehyde-3-phosphate dehydrogenase;NAD-dependent glyceraldehyde-3-phosphate dehydrogenase;NAD+-dependent glyceraldehyde-3-phosphate dehydrogenase;glyceraldehyde 3-phosphate dehydrogenase, EC 1.2.1.12
   D-glyceraldehyde 3-phosphate + NAD+ + phosphate ⇌ 3-phospho-D-glyceroyl-phosphate + NADH + H+  (system)
   Genes: WP_005677376.1

4. transketolase;D-fructose 6-phosphate:D-glyceraldehyde-3-phosphate glycolaldehydetransferase, EC 2.2.1.1
   D-erythrose 4-phosphate + D-xylulose 5-phosphate ⇌ beta-D-fructofuranose 6-phosphate + D-glyceraldehyde 3-phosphate  (system)
   Genes: WP_005677861.1

5. enolase;phosphoglycerate enolase;phosphopyruvate hydratase, EC 4.2.1.11
   2-phospho-D-glycerate ⇌ phosphoenolpyruvate + H2O  (system)
   Genes: WP_005677550.1

6. pyruvate kinase, EC 2.7.1.40
   ADP + phosphoenolpyruvate + H+ → ATP + pyruvate  (system)
   Genes: WP_005675228.1

7. D-lactate dehydrogenase, EC 1.1.1.28
   NADH + H+ + pyruvate → (R)-lactate + NAD+  (system)
   Genes: WP_005678542.1

Genes: WP_005677376.1, WP_005678542.1, WP_005677100.1, WP_005679249.1, WP_005677861.1, WP_005677550.1, WP_005678423.1, WP_005675228.1

Subsystem: superpathway of glucose and xylose degradation